Thiamine metabolism in Klebsiella aerogenes
Subsystem of Enterobacter_aerogenes (ChildrenGutMicrobialGEMs), a genome-scale metabolic model of Klebsiella aerogenes. It holds 7 reactions and 6 genes.

- H+ + Glyceraldehyde3-phosphate + Pyruvate => CO2 + 1-deoxy-D-xylulose5-phosphate in the cytosol. 1-Deoxy-D-xylulose-5-phosphate pyruvate-lyase (carboxylating) (EC 2.2.1.7), encoded by kb|g.55.peg.1320.
- ATP + Toxopyrimidine <=> ADP + 4-Amino-5-phosphomethyl-2-methylpyrimidine in the cytosol. ATP:4-amino-5-hydroxymethyl-2-methylpyrimidine 5-phosphotransferase (EC 2.7.1.49), encoded by kb|g.55.peg.4652.
- ATP + 4-Amino-5-phosphomethyl-2-methylpyrimidine <=> ADP + 4-Amino-2-methyl-5-diphosphomethylpyrimidine in the cytosol. ATP:4-amino-2-methyl-5-phosphomethylpyrimidine phosphotransferase (EC 2.7.4.7), encoded by kb|g.55.peg.4652.
- H+ + 4-Methyl-5--2-phosphoethyl-thiazole + 4-Amino-2-methyl-5-diphosphomethylpyrimidine <=> PPi + Thiamine phosphate in the cytosol. 2-Methyl-4-amino-5-hydroxymethylpyrimidine-diphosphate:4-methyl-5- (EC 2.5.1.3), encoded by kb|g.55.peg.866.
- ATP + Thiamine phosphate <=> ADP + TPP in the cytosol. ATP:thiamin-phosphate phosphotransferase (EC 2.7.4.16), encoded by kb|g.55.peg.1696.
- ATP + Thiamin <=> ADP + Thiamine phosphate in the cytosol. ATP:thiamine phosphotransferase (EC 2.7.1.89), encoded by kb|g.55.peg.2449.
- ATP + 4-Methyl-5--2-hydroxyethyl-thiazole <=> ADP + 4-Methyl-5--2-phosphoethyl-thiazole in the cytosol. ATP:4-methyl-5-(2-hydroxyethyl)-thiazole 2-phosphotransferase (EC 2.7.1.50), encoded by kb|g.55.peg.4284.

Genes: kb|g.55.peg.1320, kb|g.55.peg.4652, kb|g.55.peg.866, kb|g.55.peg.1696, kb|g.55.peg.2449, kb|g.55.peg.4284